Organism: Escherichia coli
Category: Metabolic

## Summary
Phospholipids are membrane components in E. coli. The major phospholipids of E. coli are phosphatidylethanolamine, phosphatidylglycerol and cardiolipin. All phospholipids contain sn-glycerol-3-phosphate esterified with fatty acids at the sn-1 and sn-2 positions. The reaction starts from a glycerone phosphate (dihydroxyacetone phosphate) produced in glycolysis. The glycerone phosphate is transformed to a sn-glycerol 3-phosphate (glycerol 3 phosphate) by NADPH driven glycerol-3-phosphate dehydrogenase. Sn-glycerol 3-phosphate is transformed to a 1-acyl-sn-glycerol 3-phosphate(1-oleyl-2-lyso-phosphatidate , 1-palmitoylglycerol 3-phosphate , 1-stearoyl-sn-glycerol 3-phosphate). This can be achieve by a sn-glycerol-3-phosphate 1-0-acyltransferase that interacts either with a long-chain acyl-CoA or with an acyl-[acp]. The 1-acyl-sn-glycerol 3-phosphate is transformed into a 1,2-diacyl-sn-glycerol 3-phosphate through a 1-acylglycerol-3-phosphate O-acyltransferase. This compound is then converted into a CPD-diacylglycerol through a CTP (phosphatidate cytididyltransferase. CPD-diacylglycerol can be transformed either to a L-1-phosphatidylserine or a L-1-phosphatidylglycerol-phosphate through a phosphatidylserine synthase or a phosphatidylglycerophosphate synthase respectively. The L-1-phosphatidylserine transforms into L-1-phosphatidylethanolamine through a phosphatidylserine decarboxylase, o the other hand L-1-phosphatidylglycerol-phosphate gets transformed into a L-1-phosphatidyl-glycerol through a phosphatidylglycerophosphatase. These 2 products combines produce a cardiolipin and a ethanolamine. The L-1 phosphatidyl-glycerol can also interact with cardiolipin synthase resulting in a glycerol and a cardiolipin.

## Reactions among these elements
1. Dihydroxyacetone phosphate + Hydrogen Ion + NADPH => NADP + Glycerol 3-phosphate; catalysed by glycerol-3-phosphate dehydrogenase (aerobic) (gpsA)
2. CDP-DG(14:1(11Z)/15:1(11Z)) + Glycerol 3-phosphate => PGP(14:1(11Z)/15:1(11Z)) + Hydrogen Ion + Cytidine monophosphate; catalysed by CDP-diacylglycerol--glycerol-3-phosphate 3-phosphatidyltransferase

## Proteins
Glycerol-3-phosphate dehydrogenase [NAD(P)+] (gpsA, P0A6S7); Glycerol-3-phosphate acyltransferase (plsB, P0A7A7); 1-acyl-sn-glycerol-3-phosphate acyltransferase (plsC, P26647); Phosphatidate cytidylyltransferase (cdsA, P0ABG1); CDP-diacylglycerol--serine O-phosphatidyltransferase (pssA, P23830); Phosphatidylserine decarboxylase proenzyme (psd, P0A8K1); CDP-diacylglycerol--glycerol-3-phosphate 3-phosphatidyltransferase (pgsA, P0ABF8); Phosphatidylglycerophosphatase B (pgpB, P0A924); Phosphatidylglycerophosphatase A (pgpA, P18200); Cardiolipin synthase C (clsC, P75919)

## Metabolites
Carbon dioxide; CDP-DG(14:1(11Z)/15:1(11Z)); Coenzyme A; Cytidine monophosphate; Cytidine triphosphate; DG(14:1(11Z)/15:1(11Z)/0:0); Dihydroxyacetone phosphate; Ethanolamine; Glycerol 3-phosphate; Hydrogen Ion; L-Serine; LysoPA(14:1(11Z)/0:0); NADP; NADPH; PE(14:1(11Z)/15:1(11Z)); PG(14:1(11Z)/15:1(11Z)); PGP(14:1(11Z)/15:1(11Z)); Phosphate; PS(14:1(11Z)/15:1(11Z)); Pyrophosphate; Water

## References
PMID 26443744

Pathway: Phospholipid Biosynthesis CL(14:1(11Z)/15:1(11Z)/18:1(9Z)/25:1(9Z)) (PW759118)